A KEGG organism pathway
Organism: Janthinobacterium sp. 1_2014MBL_MicDiv (Prokaryotes > Bacteria > Betaproteobacteria > Janthinobacterium)
Genes are placed on KEGG's reference pathway by orthology. The organism may not use every step.

## Reaction sequence 1
1. 3-Phospho-D-glycerate => 3-Phosphonooxypyruvate. 3-Phospho-D-glycerate + NAD+ <=> 3-Phosphonooxypyruvate + NADH + H+ (R01513, EC 1.1.1.95). Catalysed by D-3-phosphoglycerate dehydrogenase / 2-oxoglutarate reductase: YQ44_27735.
2. 3-Phosphonooxypyruvate => O-Phospho-L-serine. O-Phospho-L-serine + 2-Oxoglutarate <=> 3-Phosphonooxypyruvate + L-Glutamate (R04173, EC 2.6.1.52). Catalysed by phosphoserine aminotransferase: YQ44_20285.
3. O-Phospho-L-serine => L-Serine. O-Phospho-L-serine + H2O <=> L-Serine + Orthophosphate (R00582, EC 3.1.3.3). Catalysed by phosphoserine phosphatase: YQ44_09785.

## Reaction sequence 2 (genes listed for only part of it)
1. Glycine => L-Serine. 5,10-Methylenetetrahydrofolate + Glycine + H2O <=> Tetrahydrofolate + L-Serine (R00945, EC 2.1.2.1). Catalysed by glycine hydroxymethyltransferase: glyA (YQ44_18945).
2. L-Serine => Hydroxypyruvate. Reaction R00588. No gene is listed for this step.
3. Hydroxypyruvate => D-Glycerate. D-Glycerate + NAD+ <=> Hydroxypyruvate + NADH + H+ (R01388, EC 1.1.1.29). Catalysed by glycerate dehydrogenase: YQ44_08705.
4. D-Glycerate => 2-Phospho-D-glycerate. D-Glycerate + ATP <=> 2-Phospho-D-glycerate + ADP (R08572, EC 2.7.1.165). Catalysed by glycerate 2-kinase: YQ44_18545.
5. 2-Phospho-D-glycerate <=> Phosphoenolpyruvate. 2-Phospho-D-glycerate <=> Phosphoenolpyruvate + H2O (R00658, EC 4.2.1.11). Catalysed by enolase 1/2/3: eno (YQ44_05230).
6. Phosphoenolpyruvate => Oxaloacetate. Orthophosphate + Oxaloacetate <=> H2O + Phosphoenolpyruvate + CO2 (R00345, EC 4.1.1.31). Catalysed by phosphoenolpyruvate carboxylase: YQ44_18010, YQ44_10920.
7. Oxaloacetate => (S)-Malate. (S)-Malate + NAD+ <=> Oxaloacetate + NADH + H+ (R00342, EC 1.1.1.37). Catalysed by malate dehydrogenase: YQ44_06375.
8. (S)-Malate => L-Malyl-CoA. Reaction R01256. No gene is listed for this step.
9. L-Malyl-CoA => Glyoxylate. Reaction R00473. No gene is listed for this step.
10. Glyoxylate => Glycine. Reaction R00588. No gene is listed for this step.

## Reaction sequence 3 (genes listed for only part of it)
1. Formaldehyde => Glycerone. Reaction R01440. No gene is listed for this step.
2. Glycerone => Glycerone phosphate. Reaction R01011. No gene is listed for this step.
3. Glycerone phosphate <=> D-Fructose 1,6-bisphosphate. D-Fructose 1,6-bisphosphate <=> Glycerone phosphate + D-Glyceraldehyde 3-phosphate (R01068, EC 4.1.2.13). Catalysed by fructose-bisphosphate aldolase, class II: YQ44_01415.
4. D-Fructose 1,6-bisphosphate => D-Fructose 6-phosphate. D-Fructose 1,6-bisphosphate + H2O <=> D-Fructose 6-phosphate + Orthophosphate (R00762, EC 3.1.3.11). Catalysed by fructose-1,6-bisphosphatase I: YQ44_03555.

## Further reactions
Acetate <=> Acetyl phosphate. ATP + Acetate <=> ADP + Acetyl phosphate (R00315, EC 2.7.2.1). Catalysed by acetate kinase: YQ44_02160.
Acetyl phosphate <=> Acetyl-CoA. Acetyl-CoA + Orthophosphate <=> CoA + Acetyl phosphate (R00230, EC 2.3.1.8). Catalysed by phosphate acetyltransferase: YQ44_17850, YQ44_02155.
Acetate <=> Acetyl-CoA. ATP + Acetate + CoA <=> AMP + Diphosphate + Acetyl-CoA (R00235, EC 6.2.1.1). Catalysed by acetyl-CoA synthetase: YQ44_21335.
(2R)-3-Sulfolactate => 3-Sulfopyruvate. (2R)-3-Sulfolactate + NAD+ <=> 3-Sulfopyruvate + NADH + H+ (R07136, EC 1.1.1.37). Catalysed by malate dehydrogenase: YQ44_06375.
D-Fructose 6-phosphate => D-Fructose 1,6-bisphosphate. ATP + D-Fructose 6-phosphate <=> ADP + D-Fructose 1,6-bisphosphate (R00756, EC 2.7.1.11). Catalysed by ATP-dependent phosphofructokinase / diphosphate-dependent phosphofructokinase: YQ44_01300.
L-Serine => 5,10-Methylenetetrahydromethanopterin. L-Serine + 5,6,7,8-Tetrahydromethanopterin <=> 5,10-Methylenetetrahydromethanopterin + Glycine + H2O (R09099, EC 2.1.2.1). Catalysed by glycine hydroxymethyltransferase: glyA.
2-Phospho-D-glycerate <=> 3-Phospho-D-glycerate (R01518, EC 5.4.2.11). Catalysed by 2,3-bisphosphoglycerate-dependent phosphoglycerate mutase: gpmA (YQ44_25500); 2,3-bisphosphoglycerate-dependent phosphoglycerate mutase: YQ44_23195.
Formate => CO2. Formate + NAD+ <=> H+ + CO2 + NADH (R00519, EC 1.17.1.9). Catalysed by formate dehydrogenase major subunit: YQ44_08030, YQ44_08035; formate dehydrogenase iron-sulfur subunit: YQ44_08040; formate dehydrogenase subunit gamma: YQ44_08045.
Pyruvate => Phosphoenolpyruvate. ATP + Pyruvate + H2O <=> AMP + Phosphoenolpyruvate + Orthophosphate (R00199, EC 2.7.9.2). Catalysed by pyruvate, water dikinase: YQ44_14640.
S-(Hydroxymethyl)glutathione => S-Formylglutathione. S-(Hydroxymethyl)glutathione + NAD+ <=> S-Formylglutathione + NADH + H+ (R06983, EC 1.1.1.284). Catalysed by S-(hydroxymethyl)glutathione dehydrogenase / alcohol dehydrogenase: YQ44_23070, YQ44_24010.
S-Formylglutathione => Formate. S-Formylglutathione + H2O <=> Formate + Glutathione (R00527, EC 3.1.2.12). Catalysed by S-formylglutathione hydrolase: YQ44_16160.

Name of this pathway: Methane metabolism - Janthinobacterium sp. 1_2014MBL_MicDiv
KEGG pathway jaz00680
Class: Metabolism > Energy metabolism

Methane is metabolized principally by methanotrophs and methanogens in the global carbon cycle. Methanotrophs consume methane as the only source of carbon, while methanogens produce methane as a metabolic byproduct. Methylotrophs, which are microorganisms that can obtain energy for growth by oxidizing one-carbon compounds, such as methanol and methane, are situated between methanotrophs and methanogens. Methanogens can obtain energy for growth by converting a limited number of substrates to methane under anaerobic conditions. Three types of methanogenic pathways are known: CO2 to methane, methanol to methane, and acetate to methane. Methanogens use 2-mercaptoethanesulfonate (CoM; coenzyme M) as the terminal methyl carrier in methanogenesis and have four enzymes for CoM biosynthesis. Coenzyme B-Coenzyme M heterodisulfide reductase (Hdr), requiring for the final reaction steps of methanogenic pathway, is divided into two types: cytoplasmic HdrABC in most methanogens and membrane-bound HdrED in Methanosarcina species. In methanotrophs and methyltrophs methane is oxidized to form formaldehyde, which is at the diverging point for further oxidation to CO2 for energy source and assimilation for biosynthesis. There are three pathways that convert formaldehyde to C2 or C3 compounds: serine pathway, ribulose monophosphate pathway, and xylulose monophosphate pathway. The first two pathways are found in prokaryotes and the third is found in yeast. As a special case of methylotrophs, various amines can be used as carbon sources in trimethylamine metabolism.

## Modules complete in this genome
Serine biosynthesis, glycerate-3P => serine (M00020)
